Wigglesworthia glossinidia endosymbiont of Glossina brevipalpis SEED model (ModelSEED/ProjectNotebooks): NAD and NADP cofactor biosynthesis global
Organism: Wigglesworthia glossinidia endosymbiont of Glossina brevipalpis
5 reactions and 5 genes.

- ATP + NAD ⇌ NADP + ADP in the cytosol. ATP:NAD+ 2'-phosphotransferase (EC 2.7.1.23), encoded by peg.108.
- Glycerone-phosphate + Iminoaspartate → 2 H2O + Phosphate + H+ + Quinolinate in the cytosol. quinolinate synthase (EC 2.5.1.72), encoded by peg.156.
- 2 H+ + PRPP + Quinolinate → CO2 + PPi + Nicotinate ribonucleotide in the cytosol. Nicotinate-nucleotide:pyrophosphate phosphoribosyltransferase (EC 2.4.2.19), encoded by peg.322.
- ATP + Nicotinate ribonucleotide ⇌ PPi + Deamido-NAD in the cytosol. ATP:nicotinamide-nucleotide adenylyltransferase (EC 2.7.7.1), encoded by peg.169.
- ATP + NH3 + Deamido-NAD → NAD + PPi + AMP in the cytosol. Deamino-NAD+:ammonia ligase (AMP-forming) (EC 6.3.1.5), encoded by peg.340.

Genes: peg.322, peg.340, peg.108, peg.156, peg.169